Organism: Escherichia coli
Category: Metabolic

## Summary
Phospholipids are membrane components in E. coli. The major phospholipids of E. coli are phosphatidylethanolamine, phosphatidylglycerol and cardiolipin. All phospholipids contain sn-glycerol-3-phosphate esterified with fatty acids at the sn-1 and sn-2 positions. The reaction starts from a glycerone phosphate (dihydroxyacetone phosphate) produced in glycolysis. The glycerone phosphate is transformed to a sn-glycerol 3-phosphate (glycerol 3 phosphate) by NADPH driven glycerol-3-phosphate dehydrogenase. Sn-glycerol 3-phosphate is transformed to a 1-acyl-sn-glycerol 3-phosphate(1-oleyl-2-lyso-phosphatidate , 1-palmitoylglycerol 3-phosphate , 1-stearoyl-sn-glycerol 3-phosphate). This can be achieve by a sn-glycerol-3-phosphate 1-0-acyltransferase that interacts either with a long-chain acyl-CoA or with an acyl-[acp]. The 1-acyl-sn-glycerol 3-phosphate is transformed into a 1,2-diacyl-sn-glycerol 3-phosphate through a 1-acylglycerol-3-phosphate O-acyltransferase. This compound is then converted into a CPD-diacylglycerol through a CTP (phosphatidate cytididyltransferase. CPD-diacylglycerol can be transformed either to a L-1-phosphatidylserine or a L-1-phosphatidylglycerol-phosphate through a phosphatidylserine synthase or a phosphatidylglycerophosphate synthase respectively. The L-1-phosphatidylserine transforms into L-1-phosphatidylethanolamine through a phosphatidylserine decarboxylase, o the other hand L-1-phosphatidylglycerol-phosphate gets transformed into a L-1-phosphatidyl-glycerol through a phosphatidylglycerophosphatase. These 2 products combines produce a cardiolipin and a ethanolamine. The L-1 phosphatidyl-glycerol can also interact with cardiolipin synthase resulting in a glycerol and a cardiolipin.

## References
PMID 26443744

Pathway: Phospholipid Biosynthesis CL(14:0/16:1(9Z)/18:1(9Z)/22:1(9Z)) (PW758471)